KBase model GCF_000175575.2: Inorganic Ion Transport and Metabolism
Organism: Acidithiobacillus caldus ATCC 51756
9 reactions and 27 genes.
The model file names no subsystems; reactions are grouped by the subsystem or pathway that their identifiers have in BiGG, VMH, KEGG or MetaCyc, so a group may be only a fragment of its pathway.

reaction | equation | compartment | EC | gene rule | PMID
rxn05625_c0: nitrite transport in via proton symport, reversible | H+ [extracellular space] + Nitrite [extracellular space] <-> H+ [cytosol] + Nitrite [cytosol] | several | - | ACAty_RS08705 | -
rxn05516_c0: Cadmium-translocating P-type ATPase | H2O [cytosol] + ATP [cytosol] + Cd2+ [cytosol] -> ADP [cytosol] + Phosphate [cytosol] + H+ [cytosol] + Cd2+ [extracellular space] | several | 3.6.3.3, 3.6.3.46, 3.A.3.-.- | ACAty_RS12800 and ACAty_RS08475 and ACAty_RS13300 | -
rxn05555_c0: iron (II) transport via ABC system | H2O [cytosol] + ATP [cytosol] + Fe2+ [extracellular space] -> ADP [cytosol] + Phosphate [cytosol] + H+ [cytosol] + Fe2+ [cytosol] | several | - | ACAty_RS01550 | -
rxn05145_c0: phosphate-transporting ATPase | H2O [cytosol] + ATP [cytosol] + Phosphate [extracellular space] <-> ADP [cytosol] + 2 Phosphate [cytosol] + H+ [cytosol] | several | 3.6.3.27, 3.A.1.7.-, 7.3.2.1 | ACAty_RS05680 and ACAty_RS07320 and ACAty_RS05685 and ACAty_RS04085 and ACAty_RS05690 and ACAty_RS07315 and ACAty_RS07310 | -
rxn05150_c0: zinc transport via ABC system | H2O [cytosol] + ATP [cytosol] + Zn2+ [extracellular space] -> ADP [cytosol] + Phosphate [cytosol] + Zn2+ [cytosol] + H+ [cytosol] | several | 3.A.1.15.-, 7.2.2.s | ACAty_RS04330 and ACAty_RS04325 and ACAty_RS13360 and ACAty_RS04320 | -
rxn10168_c0: K(+)-importing ATPase | H2O [cytosol] + ATP [cytosol] + K+ [extracellular space] -> ADP [cytosol] + Phosphate [cytosol] + H+ [cytosol] + K+ [cytosol] | several | 3.6.3.10, 3.6.3.12, 7.2.2.d | (ACAty_RS01070 and ACAty_RS14140 and ACAty_RS01610) or (ACAty_RS01605 and ACAty_RS01065 and ACAty_RS14135 and ACAty_RS14185 and ACAty_RS01115) or (ACAty_RS01075 and ACAty_RS14145 and ACAty_RS01615) | -
rxn05195_c0: ATP phosphohydrolase (ferric-ion-transporting) | H2O [cytosol] + ATP [cytosol] + fe3 [extracellular space] -> ADP [cytosol] + Phosphate [cytosol] + H+ [cytosol] + fe3 [cytosol] | several | 3.6.3.30, 7.2.2.e | - | -
rxn10343_c0: Mercury (Hg+2) ABC transporter | H2O [cytosol] + ATP [cytosol] + Hg2+ [cytosol] -> ADP [cytosol] + Phosphate [cytosol] + H+ [cytosol] + Hg2+ [extracellular space] | several | - | ACAty_RS12800 and ACAty_RS08475 and ACAty_RS13300 | -
rxn08688_c0: Hydrogen sulfide oxidation | Sulfate + H+ -> 2 O2 + H2S | cytosol | - | - | -